EMBL GEMs Muricauda lutaonensis CC HSB 11: Alanine and Aspartate Metabolism
Organism: Muricauda lutaonensis CC HSB 11
7 reactions and 10 genes.
The model file names no subsystems; reactions are grouped by the subsystem or pathway that their identifiers have in BiGG, VMH, KEGG or MetaCyc, so a group may be only a fragment of its pathway.

- L-Alanine ⇌ D-Alanine in the cytosol. Alanine racemase (EC 5.1.1.1), encoded by WP_045801621.1.
- D-Alanine + FAD + H2O → FADH2 + Ammonium + Pyruvate in the cytosol. D-Amino acid dehydrogenase (EC 1.4.99.1), encoded by WP_045802743.1.
- 2-Oxoglutarate + L-Alanine ⇌ L-Glutamate + Pyruvate in the cytosol. L-alanine transaminase (EC 2.6.1.2), encoded by WP_045802396.1.
- 2-Oxoglutarate + L-Aspartate ⇌ L-Glutamate + Oxaloacetate in the cytosol. Aspartate transaminase (EC 2.6.1.1), encoded by WP_045801760.1 or WP_045802295.1 or WP_045802347.1 or WP_045802396.1.
- L-Asparagine + H2O → L-Aspartate + Ammonium in the periplasm. L-asparaginase (EC 3.5.1.38), encoded by WP_045802138.1.
- L-Asparagine + H2O → L-Aspartate + Ammonium in the cytosol. L-asparaginase (EC 3.5.1.38), encoded by WP_045802138.1 or WP_045802169.1.
- L-Aspartate + ATP + L-Glutamine + H2O → AMP + L-Asparagine + L-Glutamate + H+ + Diphosphate in the cytosol. Asparagine synthase (glutamine-hydrolysing) (EC 6.3.5.4), encoded by WP_045801112.1 or WP_045801601.1.